One subsystem of SRR9206339.asm1 (Gibbons-Lab/2021_microbiome_course_data), a genome-scale metabolic model of an organism or community that the file does not name: 23 reactions and 10 genes.
The model file names no subsystems; reactions are grouped by the subsystem or pathway that their identifiers have in BiGG, VMH, KEGG or MetaCyc, so a group may be only a fragment of its pathway.

1. L-alanyl-gamma-L-glutamate peptidase, EC 3.4.13.18
   L-alanine-L-glutamate + H2O → L-Alanine + L-Glutamate  (cytosol)
   Genes: k141_45_44

2. Murein D,D-endopeptidase (murein3px4p) (periplasm)
   H2O + Two disacharide linked murein units, tripeptide crosslinked tetrapeptide (A2pm->D-ala) (middle of chain) → Two linked disacharide tetrapeptide and tripeptide murein units (uncrosslinked, middle of chain)  (periplasm)
   Genes: k141_34_63

3. Murein lytic transglycosylase (murein4p3p) (periplasm)
   Two linked disacharide tetrapeptide and tripeptide murein units (uncrosslinked, middle of chain) → N-Acetyl-D-glucosamine(anhydrous)N-Acetylmuramyl-tripeptide + N-Acetyl-D-glucosamine(anhydrous)N-Acetylmuramyl-tetrapeptide  (periplasm)
   Genes: k141_68_9

4. N-Acetyl-D-glucosamine(anhydrous)N-Acetylmuramyl-tripeptide amidase (periplasm)
   N-Acetyl-D-glucosamine(anhydrous)N-Acetylmuramyl-tripeptide + H2O → L-alanine-D-glutamate-meso-2,6-diaminoheptanedioate + N-Acetyl-D-glucosamine(anhydrous)N-Acetylmuramic acid  (periplasm)
   Genes: k141_71_37

5. Tripeptide (LalaDgluMdap) transport via ABC system (periplasm)
   L-alanine-D-glutamate-meso-2,6-diaminoheptanedioate [periplasm] + ATP [cytosol] + H2O [cytosol] → L-alanine-D-glutamate-meso-2,6-diaminoheptanedioate [cytosol] + ADP [cytosol] + H+ [cytosol] + Phosphate [cytosol]

6. UDP-N-acetylmuramate:L-alanyl-gamma-D-glutamyl-meso-diaminopimelate ligase
   L-alanine-D-glutamate-meso-2,6-diaminoheptanedioate + ATP + UDP-N-acetylmuramate → ADP + H+ + Phosphate + UDP-N-acetylmuramoyl-L-alanyl-D-gamma-glutamyl-meso-2,6-diaminopimelate  (cytosol)
   Genes: k141_62_42

7. N-Acetyl-D-glucosamine(anhydrous)N-Acetylmuramyl-tetrapeptide amidase (periplasm)
   N-Acetyl-D-glucosamine(anhydrous)N-Acetylmuramyl-tetrapeptide + H2O → L-alanine-D-glutamate-meso-2,6-diaminoheptanedioate-D-alanine + N-Acetyl-D-glucosamine(anhydrous)N-Acetylmuramic acid  (periplasm)
   Genes: k141_71_37

8. Tetrapeptide (LalaDgluMdapDala) transport via ABC system (periplasm)
   L-alanine-D-glutamate-meso-2,6-diaminoheptanedioate-D-alanine [periplasm] + ATP [cytosol] + H2O [cytosol] → L-alanine-D-glutamate-meso-2,6-diaminoheptanedioate-D-alanine [cytosol] + ADP [cytosol] + H+ [cytosol] + Phosphate [cytosol]

9. Tetrapeptide L,D-carboxypeptidase
   L-alanine-D-glutamate-meso-2,6-diaminoheptanedioate-D-alanine + H2O → L-alanine-D-glutamate-meso-2,6-diaminoheptanedioate + D-Alanine  (cytosol)
   Genes: k141_44_111

10. UDP-N-acetylmuramate:L-alanyl-gamma-D-glutamyl-meso-diaminopimelate-D-alanine ligase
   L-alanine-D-glutamate-meso-2,6-diaminoheptanedioate-D-alanine + ATP + UDP-N-acetylmuramate → ADP + H+ + Phosphate + UDP-N-acetylmuramoyl-L-alanyl-D-gamma-glutamyl-meso-2,6-diaminopimelate-D-alanine  (cytosol)
   Genes: k141_62_42

11. UDP-N-acetylmuramoyl-L-alanyl-D-gamma-glutamyl-meso-2,6-diaminopimelate-D-alanine L,D-carboxypeptidase
   H2O + UDP-N-acetylmuramoyl-L-alanyl-D-gamma-glutamyl-meso-2,6-diaminopimelate-D-alanine → D-Alanine + UDP-N-acetylmuramoyl-L-alanyl-D-gamma-glutamyl-meso-2,6-diaminopimelate  (cytosol)
   Genes: k141_44_111

12. GlcNAc-anhMurNAc tetrapeptide transport in via proton symport (periplasm)
   N-Acetyl-D-glucosamine(anhydrous)N-Acetylmuramyl-tetrapeptide [periplasm] + H+ [periplasm] → N-Acetyl-D-glucosamine(anhydrous)N-Acetylmuramyl-tetrapeptide [cytosol] + H+ [cytosol]

13. N-Acetyl-D-glucosamine(anhydrous)N-Acetylmuramyl-tetrapeptide beta -1,4-N-acetylglucosaminidase
   N-Acetyl-D-glucosamine(anhydrous)N-Acetylmuramyl-tetrapeptide + H2O → N-Acetyl-D-glucosamine + 1,6-anhydrous-N-Acetylmuramyl-tetrapeptide  (cytosol)
   Genes: k141_58_12

14. N-acetylglucosamine kinase, EC 2.7.1.59
   N-Acetyl-D-glucosamine + ATP → N-Acetyl-D-glucosamine 6-phosphate + ADP + H+  (cytosol)

15. Anhydrous-N-Acetylmuramyl-tetrapeptide L,D-carboxypeptidase
   1,6-anhydrous-N-Acetylmuramyl-tetrapeptide + H2O → D-Alanine + 1,6-anhydrous-N-Acetylmuramyl-tripeptide  (cytosol)
   Genes: k141_44_111

16. Anhydrous-N-Acetylmuramyl-tripeptide amidase
   1,6-anhydrous-N-Acetylmuramyl-tripeptide + H2O → L-alanine-D-glutamate-meso-2,6-diaminoheptanedioate + 1,6-anhydrous-N-Acetylmuramate  (cytosol)

17. 1,6-anhydrous-N-Acetylmuramate kinase
   1,6-anhydrous-N-Acetylmuramate + ATP + H2O → N-acetylmuramate 6-phosphate + ADP + H+  (cytosol)

18. Murein D,D-endopeptidase (murein4px4px4p) (periplasm)
   H2O + Three disacharide linked murein units (tetrapeptide crosslinked tetrapeptide (A2pm->D-ala) & tetrapeptide corsslinked tetrapeptide (A2pm->D-ala)) (middle of chain) → Three disacharide linked murein units (tetrapeptide crosslinked tetrapeptide (A2pm->D-ala), one uncrosslinked tetrapaptide) (middle of chain)  (periplasm)
   Genes: k141_34_63

19. Murein lytic transglycosylase (murein4px4p4p) (periplasm)
   Three disacharide linked murein units (tetrapeptide crosslinked tetrapeptide (A2pm->D-ala), one uncrosslinked tetrapaptide) (middle of chain) → N-Acetyl-D-glucosamine(anhydrous)N-Acetylmuramyl-tetrapeptide + Two disacharide linked murein units, tetrapeptide corsslinked tetrapeptide (A2pm->D-ala) (middle of chain)  (periplasm)
   Genes: k141_68_9

20. Murein D,D-endopeptidase (murein4px4p) (periplasm)
   H2O + Two disacharide linked murein units, tetrapeptide corsslinked tetrapeptide (A2pm->D-ala) (middle of chain) → Two linked disacharide tetrapeptide murein units (uncrosslinked, middle of chain)  (periplasm)
   Genes: k141_34_63

21. Murein lytic transglycosylase (murein4p4p) (periplasm)
   Two linked disacharide tetrapeptide murein units (uncrosslinked, middle of chain) → 2 N-Acetyl-D-glucosamine(anhydrous)N-Acetylmuramyl-tetrapeptide  (periplasm)
   Genes: k141_68_9

22. Murein L,D-endopeptidase (murein3px3p) (periplasm)
   H2O + Two disacharide linked murein units, tripeptide crosslinked tripeptide (A2pm->A2pm) (middle of chain) → Two linked disacharide tripeptide murein units (uncrosslinked, middle of chain)  (periplasm)
   Genes: k141_31_47 or k141_57_87 or k141_75_75

23. Murein lytic transglycosylase (murein3p3p) (periplasm)
   Two linked disacharide tripeptide murein units (uncrosslinked, middle of chain) → 2 N-Acetyl-D-glucosamine(anhydrous)N-Acetylmuramyl-tripeptide  (periplasm)
   Genes: k141_68_9

Genes: k141_44_111, k141_71_37, k141_58_12, k141_45_44, k141_34_63, k141_31_47, k141_57_87, k141_75_75, k141_68_9, k141_62_42

Subsystem: Murein Recycling